Amino Acid Metabolism in Terriglobus roseus DSM 18391
Subsystem of EMBL GEMs Terriglobus roseus DSM 18391, a genome-scale metabolic model of Terriglobus roseus DSM 18391. It holds 3 reactions and 5 genes.
The model file names no subsystems; reactions are grouped by the subsystem or pathway that their identifiers have in BiGG, VMH, KEGG or MetaCyc, so a group may be only a fragment of its pathway.

1. L-alanine dehydrogenase (ALAD_L), EC 1.4.1.1
   L-Alanine + H2O + Nicotinamide adenine dinucleotide => H+ + Nicotinamide adenine dinucleotide - reduced + Ammonium + Pyruvate  (cytosol)
   Genes: WP_014786751.1

2. Pyridoxal-5-phosphate synthase (PLPS)
   Glyceraldehyde 3-phosphate + L-Glutamine + Alpha-D-Ribose 5-phosphate => L-Glutamate + H+ + 3 H2O + Phosphate + Pyridoxal 5'-phosphate  (cytosol)
   Genes: WP_014785816.1 and WP_014785818.1

3. Ornithine transacetylase (ORNTAC), EC 2.3.1.35
   N2-Acetyl-L-ornithine + L-Glutamate <=> N-Acetyl-L-glutamate + Ornithine  (cytosol)
   Genes: WP_014784795.1 or WP_014785339.1

Genes: WP_014786751.1, WP_014784795.1, WP_014785339.1, WP_014785816.1, WP_014785818.1